EMBL GEMs Neorickettsia sennetsu str Miyayama: Cell Envelope Biosynthesis
Organism: Neorickettsia sennetsu str Miyayama
64 reactions and 7 genes.
The model file names no subsystems; reactions are grouped by the subsystem or pathway that their identifiers have in BiGG, VMH, KEGG or MetaCyc, so a group may be only a fragment of its pathway.

reaction | equation | compartment | EC | gene rule | PMID
3OAR40: 3-oxoacyl-[acyl-carrier-protein] reductase (n-C4:0) | Acetoacetyl-ACP + H+ + NADPH <=> (3R)-3-Hydroxyacyl-[acyl-carrier protein] + NADP+ | cytosol | 1.1.1.100 | WP_011451837.1 or WP_011452049.1 | -
3HAD40: 3-hydroxyacyl-[acyl-carrier-protein] dehydratase (n-C4:0) | (3R)-3-Hydroxyacyl-[acyl-carrier protein] => But-2-enoyl-[acyl-carrier protein] + H2O | cytosol | 4.2.1.58 | WP_011452047.1 | -
EAR40x: Enoyl-[acyl-carrier-protein] reductase (NADH) (n-C4:0) | But-2-enoyl-[acyl-carrier protein] + H+ + NADH => Butyryl-ACP (n-C4:0ACP) + NAD+ | cytosol | 2.3.1.- | WP_011451451.1 or WP_011451933.1 | -
3OAS60: 3-oxoacyl-[acyl-carrier-protein] synthase (n-C6:0) | Butyryl-ACP (n-C4:0ACP) + H+ + Malonyl-[acyl-carrier protein] => 3-Oxohexanoyl-[acyl-carrier protein] + Acyl carrier protein + CO2 | cytosol | 2.3.1.86 | WP_011451844.1 or WP_011452014.1 | -
3OAR60: 3-oxoacyl-[acyl-carrier-protein] reductase (n-C6:0) | 3-Oxohexanoyl-[acyl-carrier protein] + H+ + NADPH <=> (R)-3-Hydroxyhexanoyl-[acyl-carrier protein] + NADP+ | cytosol | 2.3.1.86 | WP_011451837.1 or WP_011452049.1 | -
3HAD60: 3-hydroxyacyl-[acyl-carrier-protein] dehydratase (n-C6:0) | (R)-3-Hydroxyhexanoyl-[acyl-carrier protein] => H2O + Trans-Hex-2-enoyl-[acyl-carrier protein] | cytosol | 4.2.1.59 | WP_011452047.1 | -
EAR60x: Enoyl-[acyl-carrier-protein] reductase (NADH) (n-C6:0) | H+ + NADH + Trans-Hex-2-enoyl-[acyl-carrier protein] => Hexanoyl-ACP (n-C6:0ACP) + NAD+ | cytosol | 2.3.1.- | WP_011451451.1 or WP_011451933.1 | -
3OAS80: 3-oxoacyl-[acyl-carrier-protein] synthase (n-C8:0) | H+ + Hexanoyl-ACP (n-C6:0ACP) + Malonyl-[acyl-carrier protein] => 3-Oxooctanoyl-[acyl-carrier protein] + Acyl carrier protein + CO2 | cytosol | 2.3.1.86 | WP_011451844.1 or WP_011452014.1 | -
3OAR80: 3-oxoacyl-[acyl-carrier-protein] reductase (n-C8:0) | 3-Oxooctanoyl-[acyl-carrier protein] + H+ + NADPH <=> (R)-3-Hydroxyoctanoyl-[acyl-carrier protein] + NADP+ | cytosol | 2.3.1.86 | WP_011451837.1 or WP_011452049.1 | -
3HAD80: 3-hydroxyacyl-[acyl-carrier-protein] dehydratase (n-C8:0) | (R)-3-Hydroxyoctanoyl-[acyl-carrier protein] => H2O + Trans-Oct-2-enoyl-[acyl-carrier protein] | cytosol | 4.2.1.59 | WP_011452047.1 | -
EAR80x: Enoyl-[acyl-carrier-protein] reductase (NADH) (n-C8:0) | H+ + NADH + Trans-Oct-2-enoyl-[acyl-carrier protein] => NAD+ + Octanoyl-ACP (n-C8:0ACP) | cytosol | 2.3.1.- | WP_011451451.1 or WP_011451933.1 | -
3OAS100: 3-oxoacyl-[acyl-carrier-protein] synthase (n-C10:0) | H+ + Malonyl-[acyl-carrier protein] + Octanoyl-ACP (n-C8:0ACP) => 3-Oxodecanoyl-[acyl-carrier protein] + Acyl carrier protein + CO2 | cytosol | 2.3.1.86 | WP_011451844.1 or WP_011452014.1 | -
3OAR100: 3-oxoacyl-[acyl-carrier-protein] reductase (n-C10:0) | 3-Oxodecanoyl-[acyl-carrier protein] + H+ + NADPH <=> (R)-3-Hydroxydecanoyl-[acyl-carrier protein] + NADP+ | cytosol | 2.3.1.86 | WP_011451837.1 or WP_011452049.1 | -
3HAD100: 3-hydroxyacyl-[acyl-carrier-protein] dehydratase (n-C10:0) | (R)-3-Hydroxydecanoyl-[acyl-carrier protein] => H2O + Trans-Dec-2-enoyl-[acyl-carrier protein] | cytosol | 4.2.1.59 | WP_011452047.1 | -
EAR100x: Enoyl-[acyl-carrier-protein] reductase (NADH) (n-C10:0) | H+ + NADH + Trans-Dec-2-enoyl-[acyl-carrier protein] => Decanoyl-ACP (n-C10:0ACP) + NAD+ | cytosol | 2.3.1.- | WP_011451451.1 or WP_011451933.1 | -
3OAS120: 3-oxoacyl-[acyl-carrier-protein] synthase (n-C12:0) | Decanoyl-ACP (n-C10:0ACP) + H+ + Malonyl-[acyl-carrier protein] => 3-Oxododecanoyl-[acyl-carrier protein] + Acyl carrier protein + CO2 | cytosol | 2.3.1.86 | WP_011451844.1 or WP_011452014.1 | -
3OAR120: 3-oxoacyl-[acyl-carrier-protein] reductase (n-C12:0) | 3-Oxododecanoyl-[acyl-carrier protein] + H+ + NADPH <=> (R)-3-Hydroxydodecanoyl-[acyl-carrier protein] + NADP+ | cytosol | 2.3.1.86 | WP_011451837.1 or WP_011452049.1 | -
3HAD120: 3-hydroxyacyl-[acyl-carrier-protein] dehydratase (n-C12:0) | (R)-3-Hydroxydodecanoyl-[acyl-carrier protein] => H2O + Trans-Dodec-2-enoyl-[acyl-carrier protein] | cytosol | 4.2.1.59 | WP_011452047.1 | -
EAR120x: Enoyl-[acyl-carrier-protein] reductase (NADH) (n-C12:0) | H+ + NADH + Trans-Dodec-2-enoyl-[acyl-carrier protein] => Dodecanoyl-ACP (n-C12:0ACP) + NAD+ | cytosol | 2.3.1.- | WP_011451451.1 or WP_011451933.1 | -
3OAS140: 3-oxoacyl-[acyl-carrier-protein] synthase (n-C14:0) | Dodecanoyl-ACP (n-C12:0ACP) + H+ + Malonyl-[acyl-carrier protein] => 3-Oxotetradecanoyl-[acyl-carrier protein] + Acyl carrier protein + CO2 | cytosol | 2.3.1.86 | WP_011451844.1 or WP_011452014.1 | -
3OAR140: 3-oxoacyl-[acyl-carrier-protein] reductase (n-C14:0) | 3-Oxotetradecanoyl-[acyl-carrier protein] + H+ + NADPH <=> (R)-3-Hydroxytetradecanoyl-[acyl-carrier protein] + NADP+ | cytosol | 2.3.1.86 | WP_011451837.1 or WP_011452049.1 | -
3HAD140: 3-hydroxyacyl-[acyl-carrier-protein] dehydratase (n-C14:0) | (R)-3-Hydroxytetradecanoyl-[acyl-carrier protein] => H2O + Trans-Tetradec-2-enoyl-[acyl-carrier protein] | cytosol | 4.2.1.59 | WP_011452047.1 | -
EAR140x: Enoyl-[acyl-carrier-protein] reductase (NADH) (n-C14:0) | H+ + NADH + Trans-Tetradec-2-enoyl-[acyl-carrier protein] => Myristoyl-ACP (n-C14:0ACP) + NAD+ | cytosol | 2.3.1.- | WP_011451451.1 or WP_011451933.1 | -
3OAS160: 3-oxoacyl-[acyl-carrier-protein] synthase (n-C16:0) | H+ + Malonyl-[acyl-carrier protein] + Myristoyl-ACP (n-C14:0ACP) => 3-Oxohexadecanoyl-[acyl-carrier protein] + Acyl carrier protein + CO2 | cytosol | 2.3.1.86 | WP_011451844.1 or WP_011452014.1 | -
3OAR160: 3-oxoacyl-[acyl-carrier-protein] reductase (n-C16:0) | 3-Oxohexadecanoyl-[acyl-carrier protein] + H+ + NADPH <=> R-3-hydroxypalmitoyl-[acyl-carrier protein] + NADP+ | cytosol | 2.3.1.86 | WP_011451837.1 or WP_011452049.1 | -
3HAD160: 3-hydroxyacyl-[acyl-carrier-protein] dehydratase (n-C16:0) | R-3-hydroxypalmitoyl-[acyl-carrier protein] => H2O + Trans-Hexadec-2-enoyl-[acyl-carrier protein] | cytosol | 4.2.1.59 | WP_011452047.1 | -
EAR160x: Enoyl-[acyl-carrier-protein] reductase (NADH) (n-C16:0) | H+ + NADH + Trans-Hexadec-2-enoyl-[acyl-carrier protein] => NAD+ + Palmitoyl-ACP (n-C16:0ACP) | cytosol | 1.3.1.9 | WP_011451451.1 or WP_011451933.1 | -
3OAS180: 3-oxoacyl-[acyl-carrier-protein] synthase (n-C18:0) | H+ + Malonyl-[acyl-carrier protein] + Palmitoyl-ACP (n-C16:0ACP) => 3-Oxooctadecanoyl-[acyl-carrier protein] + Acyl carrier protein + CO2 | cytosol | 2.3.1.41 | WP_011451844.1 or WP_011452014.1 | -
3OAR180: 3-oxoacyl-[acyl-carrier-protein] reductase (n-C18:0) | 3-Oxooctadecanoyl-[acyl-carrier protein] + H+ + NADPH <=> (R)-3-Hydroxyoctadecanoyl-[acyl-carrier protein] + NADP+ | cytosol | 1.1.1.100 | WP_011451837.1 or WP_011452049.1 | -
3HAD180: 3-hydroxyacyl-[acyl-carrier-protein] dehydratase (n-C18:0) | (R)-3-Hydroxyoctadecanoyl-[acyl-carrier protein] => H2O + Trans-octadec-2-enoyl-[acyl-carrier protein] | cytosol | 4.2.1.61 | WP_011452047.1 | -
EAR180x: Enoyl-[acyl-carrier-protein] reductase (NADH) (n-C18:0) | H+ + NADH + Trans-octadec-2-enoyl-[acyl-carrier protein] => NAD+ + Octadecanoyl-ACP (n-C18:0ACP) | cytosol | 1.3.1.9 | WP_011451451.1 or WP_011451933.1 | -
EAR180y: Enoyl-[acyl-carrier-protein] reductase (NADPH) (n-C18:0) | H+ + NADPH + Trans-octadec-2-enoyl-[acyl-carrier protein] => NADP+ + Octadecanoyl-ACP (n-C18:0ACP) | cytosol | 1.3.1.10 | WP_011451451.1 | -
AACPS3: Acyl-[acyl-carrier-protein] synthetase  (n-C16:0) | Acyl carrier protein + ATP + Hexadecanoate (n-C16:0) => AMP + Palmitoyl-ACP (n-C16:0ACP) + Diphosphate | cytosol | 6.2.1.20 | - | -
AACPS5: Acyl-[acyl-carrier-protein] synthetase  (n-C18:1) | Acyl carrier protein + ATP + Octadecenoate (n-C18:1) => AMP + Cis-octadec-11-enoyl-[acyl-carrier protein] (n-C18:1) + Diphosphate | cytosol | - | - | -
EAR160y: Enoyl-[acyl-carrier-protein] reductase (NADPH) (n-C16:0) | H+ + NADPH + Trans-Hexadec-2-enoyl-[acyl-carrier protein] => NADP+ + Palmitoyl-ACP (n-C16:0ACP) | cytosol | 1.3.1.10 | WP_011451451.1 | -
EAR140y: Enoyl-[acyl-carrier-protein] reductase (NADPH) (n-C14:0) | H+ + NADPH + Trans-Tetradec-2-enoyl-[acyl-carrier protein] => Myristoyl-ACP (n-C14:0ACP) + NADP+ | cytosol | 2.3.1.86 | WP_011451451.1 | -
EAR120y: Enoyl-[acyl-carrier-protein] reductase (NADPH) (n-C12:0) | H+ + NADPH + Trans-Dodec-2-enoyl-[acyl-carrier protein] => Dodecanoyl-ACP (n-C12:0ACP) + NADP+ | cytosol | 2.3.1.86 | WP_011451451.1 | -
EAR100y: Enoyl-[acyl-carrier-protein] reductase (NADPH) (n-C10:0) | H+ + NADPH + Trans-Dec-2-enoyl-[acyl-carrier protein] => Decanoyl-ACP (n-C10:0ACP) + NADP+ | cytosol | 2.3.1.86 | WP_011451451.1 | -
T2DECAI: Trans-2-decenoyl-ACP isomerase | Trans-Dec-2-enoyl-[acyl-carrier protein] <=> Cis-dec-3-enoyl-[acyl-carrier protein] (n-C10:1) | cytosol | - | WP_011452047.1 | -
3OAS121: 3-oxoacyl-[acyl-carrier-protein] synthase (n-C12:1) | Cis-dec-3-enoyl-[acyl-carrier protein] (n-C10:1) + H+ + Malonyl-[acyl-carrier protein] => 3-oxo-cis-dodec-5-enoyl-[acyl-carrier protein] + Acyl carrier protein + CO2 | cytosol | 2.3.1.41 | WP_011451844.1 or WP_011452014.1 | -
3OAR121: 3-oxoacyl-[acyl-carrier-protein] reductase (n-C12:1) | 3-oxo-cis-dodec-5-enoyl-[acyl-carrier protein] + H+ + NADPH => (R)-3-hydroxy-cis-dodec-5-enoyl-[acyl-carrier protein] + NADP+ | cytosol | 1.1.1.100 | WP_011451837.1 or WP_011452049.1 | -
3HAD121: 3-hydroxyacyl-[acyl-carrier-protein] dehydratase (n-C12:1) | (R)-3-hydroxy-cis-dodec-5-enoyl-[acyl-carrier protein] => H2O + Trans-3-cis-5-dodecenoyl-[acyl-carrier protein] | cytosol | 4.2.1.61 | WP_011452047.1 | -
EAR121x: Enoyl-[acyl-carrier-protein] reductase (NADH) (n-C12:1) | H+ + NADH + Trans-3-cis-5-dodecenoyl-[acyl-carrier protein] => Cis-dodec-5-enoyl-[acyl-carrier protein] (n-C12:1) + NAD+ | cytosol | 1.3.1.9 | WP_011451451.1 or WP_011451933.1 | -
3OAS141: 3-oxoacyl-[acyl-carrier-protein] synthase (n-C14:1) | Cis-dodec-5-enoyl-[acyl-carrier protein] (n-C12:1) + H+ + Malonyl-[acyl-carrier protein] => 3-oxo-cis-myristol-7-eoyl-[acyl-carrier protein] + Acyl carrier protein + CO2 | cytosol | 2.3.1.41 | WP_011451844.1 or WP_011452014.1 | -
3OAR141: 3-oxoacyl-[acyl-carrier-protein] reductase (n-C14:1) | 3-oxo-cis-myristol-7-eoyl-[acyl-carrier protein] + H+ + NADPH => (R)-3-hydroxy-cis-myristol-7-eoyl-[acyl-carrier protein] + NADP+ | cytosol | 1.1.1.100 | WP_011451837.1 or WP_011452049.1 | -
3HAD141: 3-hydroxyacyl-[acyl-carrier-protein] dehydratase (n-C14:1) | (R)-3-hydroxy-cis-myristol-7-eoyl-[acyl-carrier protein] => H2O + Trans-3-cis-7-myristoleoyl-[acyl-carrier protein] | cytosol | 4.2.1.61 | WP_011452047.1 | -
EAR141x: Enoyl-[acyl-carrier-protein] reductase (NADH) (n-C14:1) | H+ + NADH + Trans-3-cis-7-myristoleoyl-[acyl-carrier protein] => NAD+ + Cis-tetradec-7-enoyl-[acyl-carrier protein] (n-C14:1) | cytosol | 1.3.1.9 | WP_011451451.1 or WP_011451933.1 | -
3OAS161: 3-oxoacyl-[acyl-carrier-protein] synthase (n-C16:1) | H+ + Malonyl-[acyl-carrier protein] + Cis-tetradec-7-enoyl-[acyl-carrier protein] (n-C14:1) => 3-oxo-cis-palm-9-eoyl-[acyl-carrier protein] + Acyl carrier protein + CO2 | cytosol | 2.3.1.41 | WP_011451844.1 or WP_011452014.1 | -
3OAR161: 3-oxoacyl-[acyl-carrier-protein] reductase (n-C16:1) | 3-oxo-cis-palm-9-eoyl-[acyl-carrier protein] + H+ + NADPH => (R)-3-hydroxy-cis-palm-9-eoyl-[acyl-carrier protein] + NADP+ | cytosol | 1.1.1.100 | WP_011451837.1 or WP_011452049.1 | -
3HAD161: 3-hydroxyacyl-[acyl-carrier-protein] dehydratase (n-C16:1) | (R)-3-hydroxy-cis-palm-9-eoyl-[acyl-carrier protein] => H2O + Trans-3-cis-9-palmitoleoyl-[acyl-carrier protein] | cytosol | 4.2.1.61 | WP_011452047.1 | -
EAR161x: Enoyl-[acyl-carrier-protein] reductase (NADH) (n-C16:1) | H+ + NADH + Trans-3-cis-9-palmitoleoyl-[acyl-carrier protein] => Cis-hexadec-9-enoyl-[acyl-carrier protein] (n-C16:1) + NAD+ | cytosol | 1.3.1.9 | WP_011451451.1 or WP_011451933.1 | -
3OAS181: 3-oxoacyl-[acyl-carrier-protein] synthase (n-C18:1) | H+ + Cis-hexadec-9-enoyl-[acyl-carrier protein] (n-C16:1) + Malonyl-[acyl-carrier protein] => 3-oxo-cis-vacc-11-enoyl-[acyl-carrier protein] + Acyl carrier protein + CO2 | cytosol | 2.3.1.179 | WP_011451844.1 or WP_011452014.1 | -
3OAR181: 3-oxoacyl-[acyl-carrier-protein] reductase (n-C18:1) | 3-oxo-cis-vacc-11-enoyl-[acyl-carrier protein] + H+ + NADPH => (R)-3-hydroxy-cis-vacc-11-enoyl-[acyl-carrier protein] + NADP+ | cytosol | 1.1.1.100 | WP_011451837.1 or WP_011452049.1 | -
3HAD181: 3-hydroxyacyl-[acyl-carrier-protein] dehydratase (n-C18:1) | (R)-3-hydroxy-cis-vacc-11-enoyl-[acyl-carrier protein] => H2O + Trans-3-cis-11-vacceoyl-[acyl-carrier protein] | cytosol | 4.2.1.61 | WP_011452047.1 | -
EAR181x: Enoyl-[acyl-carrier-protein] reductase (NADH) (n-C18:1) | H+ + NADH + Trans-3-cis-11-vacceoyl-[acyl-carrier protein] => NAD+ + Cis-octadec-11-enoyl-[acyl-carrier protein] (n-C18:1) | cytosol | 1.3.1.9 | WP_011451451.1 or WP_011451933.1 | -
EAR181y: Enoyl-[acyl-carrier-protein] reductase (NADPH) (n-C18:1) | H+ + NADPH + Trans-3-cis-11-vacceoyl-[acyl-carrier protein] => NADP+ + Cis-octadec-11-enoyl-[acyl-carrier protein] (n-C18:1) | cytosol | 1.3.1.10 | WP_011451451.1 | -
EAR161y: Enoyl-[acyl-carrier-protein] reductase (NADPH) (n-C16:1) | H+ + NADPH + Trans-3-cis-9-palmitoleoyl-[acyl-carrier protein] => Cis-hexadec-9-enoyl-[acyl-carrier protein] (n-C16:1) + NADP+ | cytosol | 1.3.1.10 | WP_011451451.1 | -
EAR141y: Enoyl-[acyl-carrier-protein] reductase (NADPH) (n-C14:1) | H+ + NADPH + Trans-3-cis-7-myristoleoyl-[acyl-carrier protein] => NADP+ + Cis-tetradec-7-enoyl-[acyl-carrier protein] (n-C14:1) | cytosol | 1.3.1.10 | WP_011451451.1 | -
EAR121y: Enoyl-[acyl-carrier-protein] reductase (NADPH) (n-C12:1) | H+ + NADPH + Trans-3-cis-5-dodecenoyl-[acyl-carrier protein] => Cis-dodec-5-enoyl-[acyl-carrier protein] (n-C12:1) + NADP+ | cytosol | 1.3.1.10 | WP_011451451.1 | -
EAR80y: Enoyl-[acyl-carrier-protein] reductase (NADPH) (n-C8:0) | H+ + NADPH + Trans-Oct-2-enoyl-[acyl-carrier protein] => NADP+ + Octanoyl-ACP (n-C8:0ACP) | cytosol | 2.3.1.86 | WP_011451451.1 | -
EAR60y: Enoyl-[acyl-carrier-protein] reductase (NADPH) (n-C6:0) | H+ + NADPH + Trans-Hex-2-enoyl-[acyl-carrier protein] => Hexanoyl-ACP (n-C6:0ACP) + NADP+ | cytosol | 2.3.1.86 | WP_011451451.1 | -
EAR40y: Enoyl-[acyl-carrier-protein] reductase (NADPH) (n-C4:0) | But-2-enoyl-[acyl-carrier protein] + H+ + NADPH => Butyryl-ACP (n-C4:0ACP) + NADP+ | cytosol | 2.3.1.86 | WP_011451451.1 | -
GALUi: UTP-glucose-1-phosphate uridylyltransferase (irreversible) | D-Glucose 1-phosphate + H+ + UTP => Diphosphate + UDPglucose | cytosol | 2.7.7.9 | - | -
UAAGMDt: PBP substrate translocator | Undecaprenyl-diphospho-N-acetylmuramoyl-(N-acetylglucosamine)-L-ala-D-glu-meso-2,6-diaminopimeloyl-D-ala-D-ala [cytosol] <=> Undecaprenyl-diphospho-N-acetylmuramoyl-(N-acetylglucosamine)-L-ala-D-glu-meso-2,6-diaminopimeloyl-D-ala-D-ala [extracellular space] | several | - | - | -

Genes: WP_011452047.1, WP_011451837.1, WP_011452049.1, WP_011451844.1, WP_011452014.1, WP_011451451.1, WP_011451933.1